AGORA2 Enterococcus faecalis TX1337RF, a genome-scale metabolic model of Enterococcus faecalis TX1337RF: subsystems with one or two reactions

- 2-Hydroxymuconate <-> 4-Oxalocrotonate in the cytosol. 4-oxalocrotonate tautomerase (EC 5.3.2.6), encoded by HMPREF1345_RS07660.
- 2-Carboxy-2,5-dihydro-5-oxofuran-2-acetate + H+ -> 5-Oxo-4,5-dihydrofuran-2-acetate + CO2 in the cytosol. 4-carboxymuconolactone decarboxylase (EC 4.1.1.44), encoded by HMPREF1345_RS15360.
Subsystem: Benzoate degradation

- (S)-2-Acetolactate + H+ -> (R)-Acetoin + CO2 in the cytosol. acetolactate decarboxylase (EC 4.1.1.5), encoded by HMPREF1345_RS15185.
- (R)-Acetoin + CoA + NAD+ <-> Acetaldehyde + Acetyl-CoA + H+ + NADH in the cytosol. acetoin dehydrogenase complex (EC 2.3.1.190), no gene assigned.
Subsystem: Butanoate metabolism

- (2-Aminoethyl)phosphonate + Pyruvate -> L-alanine + Phosphonoacetaldehyde in the cytosol. 2 aminoethylphosphonate pyruvate transaminase (EC 2.6.1.37), encoded by HMPREF1345_RS15540.
Subsystem: Phosphonate and phosphinate metabolism

- Holocarboxylase (biotin covalent bound to Lys residue of apoC) + ATP + Bicarbonate -> ADP + Carboxybiotin-carboxyl-carrier protein + H+ + phosphate in the cytosol. biotin-carboxyl-carrier-protein:carbon-dioxide ligase (ADP-forming), encoded by HMPREF1345_RS07575 and unknown gene and HMPREF1345_RS14530 and HMPREF1345_RS07585.
Subsystem: Biotin metabolism

- Coproporphyrinogen III + 2 H+ + O2 -> 2 CO2 + 2 H2O + Protoporphyrinogen IX in the cytosol. Coproporphyrinogen Oxidase (O2 Required) (EC 1.3.3.3), encoded by HMPREF1345_RS06205.
Subsystem: Heme synthesis

- dTTP + D-Glucose 1-phosphate + H+ -> dTDP-glucose(2-) + Diphosphate in the cytosol. Glucose-1-Phosphate Thymidylyltransferase (EC 2.7.7.24), encoded by HMPREF1345_RS07220.
- dTDP-glucose(2-) -> dTDP-4-dehydro-6-deoxy-alpha-D-glucose(2-) + H2O in the cytosol. DTDPglucose 4, 6-Dehydratase (EC 4.2.1.46), encoded by HMPREF1345_RS07230 or HMPREF1345_RS07290.
Subsystem: Nucleotide sugar metabolism

- L-Glutamate 5-semialdehyde -> 1-Pyrroline-5-carboxylate + H2O + H+ in the cytosol. L-Glutamate 5-Semialdehyde Dehydratase (Spontaneous), no gene assigned.
- Carbamoyl phosphate + Ornithine <-> L-citrulline + H+ + phosphate in the cytosol. ornithine carbamoyltransferase (EC 2.1.3.3), encoded by 1134802.3.2471_21.peg.
Subsystem: Urea cycle

- H2O + Lactulose -> D-Fructose + D-Galactose in the cytosol. B-galactosidase (Lactulose), encoded by 1134802.3.2066_13.peg or 1134802.3.2067_14.peg.
Subsystem: Heparan sulfate degradation

- ATP + L-glutamate + tRNA (Glu) -> AMP + L-Glutamyl-tRNA(Glu) + Diphosphate in the cytosol. Glutamyl-tRNA synthetase (EC 6.1.1.17), encoded by HMPREF1345_RS05765.
Subsystem: tRNA Charging

- CO2 + H2O <-> H+ + Bicarbonate in the cytosol. Carboxylic Acid Dissociation (EC 4.2.1.1), no gene assigned.
Subsystem: Miscellaneous

- H2O + L-Histidinol phosphate -> L-Histidinol + phosphate in the cytosol. histidinol-phosphatase (EC 3.1.3.15), encoded by 1134802.3.322_11.peg.
Subsystem: Histidine metabolism

- H2O + selenomethionine <-> 2-Oxobutanoate + Methaneselenol + Ammonium in the cytosol. Cystathionine Gamma-Lyase (EC 4.4.1.1), encoded by 1134802.3.3.peg.
Subsystem: Selenoamino acid metabolism

- H2O + Isochorismate -> 2,3-Dihydro-2,3-dihydroxybenzoate + Pyruvate in the cytosol. isochorismatase (EC 3.3.2.1), encoded by HMPREF1345_RS13910 or HMPREF1345_RS03725.
Subsystem: Biosynthesis of siderophore group nonribosomal peptides

- Malonate + H+ -> Acetate + CO2 in the cytosol. Malonate decarboxylase (EC 4.1.1.89), encoded by HMPREF1345_RS12880 and unknown gene and HMPREF1345_RS12870 and HMPREF1345_RS12875 and HMPREF1345_RS12885 and unknown genes.
- H2O + Peptide-L-methionine + Oxidized thioredoxin <-> Peptide-L-methionine (R)-S-oxide + Reduced thioredoxin in the cytosol. Peptide-methionine thioredoxin-disulfide S-oxidoreductase, encoded by HMPREF1345_RS08585.
Subsystem: Others

- H+ + Oxaloacetate -> CO2 + Pyruvate in the cytosol. Oxaloacetate Decarboxylase (EC 1.1.1.38, 1.1.1.40, 4.1.1.-, 4.1.1.3), encoded by HMPREF1345_RS09230 or HMPREF1345_RS09265 or HMPREF1345_RS09260.
- ATP + D-glycerate -> 3-Phospho-D-glycerate + ADP + H+ in the cytosol. ATP:(R)-Glycerate 3-Phosphotransferase Ec:2.7.1.31, encoded by HMPREF1345_RS13635 or HMPREF1345_RS09445 or HMPREF1345_RS06140.
Subsystem: Unassigned

- H2O + Phosphonoacetaldehyde -> Acetaldehyde + phosphate in the cytosol. phosphonoacetaldehyde hydrolase (EC 3.11.1.1), encoded by HMPREF1345_RS15535.
Subsystem: Aminophosphonate metabolism

- H2O + Diphosphate -> H+ + 2 phosphate in the cytosol. Inorganic Diphosphatase (EC 3.6.1.1), encoded by HMPREF1345_RS12090.
Subsystem: Oxidative phosphorylation

- ATP + Lipoate <-> lipoyl-AMP(1-) + Diphosphate in the cytosol. RE1944 (EC 2.3.1.65), encoded by HMPREF1345_RS16380 or HMPREF1345_RS06585.
Subsystem: Lipoate metabolism

- dTDP-4-dehydro-6-deoxy-L-mannose(2-) + H+ + NADPH <-> dTDP-L-rhamnose + NADP+ in the cytosol. dTDP-4-dehydrorhamnose reductase, reversible (EC 1.1.1.133), encoded by HMPREF1345_RS07235.
Subsystem: Lipopolysaccharide biosynthesis

- H+ + NADPH + Oxidized thioredoxin <-> NADP+ + Reduced thioredoxin in the cytosol. Thioredoxin reductase (EC 1.8.1.9), encoded by HMPREF1345_RS04015 or HMPREF1345_RS14725.
Subsystem: Sulfur metabolism